# Virion - Hepatitis viruses - Saccharolobus islandicus L.S.2.15
KEGG pathway sis03272
Organism: Saccharolobus islandicus L.S.2.15 (Prokaryotes > Archaea > Thermoproteota > Saccharolobus)
The steps and any description are KEGG's general ones. This genome's genes are matched to them by orthology.
Class: Genetic Information Processing > Information processing in viruses

Genes:
- LS215_1399: AAA ATPase central domain protein [K12196]
